iNRG857_1313 (pascalaldo/bigg_models_data): Valine, leucine, and isoleucine metabolism
Organism: an organism or community that the file does not name
17 reactions and 16 genes.
The model file names no subsystems; reactions are grouped by the subsystem or pathway that their identifiers have in BiGG, VMH, KEGG or MetaCyc, so a group may be only a fragment of its pathway.

1. dihydroxy-acid dehydratase (2,3-dihydroxy-3-methylbutanoate) (DHAD1), EC 4.2.1.9
   (R)-2,3-Dihydroxy-3-methylbutanoate → 3-Methyl-2-oxobutanoate + H2O  (cytosol)
   Genes: NRG857_18735

2. 2-isopropylmalate synthase (IPPS), EC 2.3.3.13
   3-Methyl-2-oxobutanoate + Acetyl-CoA + H2O → 3-Carboxy-3-hydroxy-4-methylpentanoate + CoA + H+  (cytosol)
   Genes: NRG857_00390

3. 2-isopropylmalate hydratase (IPPMIb), EC 4.2.1.33
   2-Isopropylmaleate + H2O ⇌ 3-Carboxy-3-hydroxy-4-methylpentanoate  (cytosol)
   Genes: NRG857_00375 and NRG857_00380

4. valine transaminase (VALTA), EC 2.6.1.42, 2.6.1.6
   2-Oxoglutarate + L-Valine ⇌ 3-Methyl-2-oxobutanoate + L-Glutamate  (cytosol)
   Genes: NRG857_18730

5. Valine-pyruvate aminotransferase (VPAMTr), EC 2.6.1.66
   3-Methyl-2-oxobutanoate + L-Alanine ⇌ Pyruvate + L-Valine  (cytosol)
   Genes: NRG857_17785

6. 2-aceto-2-hydroxybutanoate synthase (ACHBS), EC 2.2.1.6
   2-Oxobutanoate + H+ + Pyruvate → (S)-2-Aceto-2-hydroxybutanoate + CO2  (cytosol)
   Genes: (NRG857_18305 and NRG857_18310) or (NRG857_00400 and NRG857_00405)

7. ketol-acid reductoisomerase (2-Acetolactate) (KARA2), EC 1.1.1.86
   (S)-2-Aceto-2-hydroxybutanoate + H+ + NADPH ⇌ (R)-2,3-Dihydroxy-3-methylpentanoate + NADP+  (cytosol)
   Genes: NRG857_18750

8. Dihydroxy-acid dehydratase (2,3-dihydroxy-3-methylpentanoate) (DHAD2), EC 4.2.1.9
   (R)-2,3-Dihydroxy-3-methylpentanoate → (S)-3-Methyl-2-oxopentanoate + H2O  (cytosol)
   Genes: NRG857_18735

9. isoleucine transaminase (ILETA), EC 2.6.1.42
   2-Oxoglutarate + L-Isoleucine ⇌ (S)-3-Methyl-2-oxopentanoate + L-Glutamate  (cytosol)
   Genes: NRG857_18730

10. leucine transaminase (irreversible) (LEUTAi), EC 2.6.1.42, 2.6.1.6, 2.6.1.67
   4-Methyl-2-oxopentanoate + L-Glutamate → 2-Oxoglutarate + L-Leucine  (cytosol)
   Genes: NRG857_18730 or NRG857_20250

11. acetolactate synthase (ACLS), EC 2.2.1.6
   H+ + 2 Pyruvate → (S)-2-Acetolactate + CO2  (cytosol)
   Genes: (NRG857_18305 and NRG857_18310) or (NRG857_00400 and NRG857_00405)

12. ketol-acid reductoisomerase (2,3-dihydroxy-3-methylbutanoate) (KARA1), EC 1.1.1.383, 1.1.1.86
   (R)-2,3-Dihydroxy-3-methylbutanoate + NADP+ ⇌ (S)-2-Acetolactate + H+ + NADPH  (cytosol)
   Genes: NRG857_18750

13. 3-isopropylmalate dehydrogenase (IPMD), EC 1.1.1.85
   3-Carboxy-2-hydroxy-4-methylpentanoate + NAD+ → 3-Carboxy-4-methyl-2-oxopentanoate + H+ + NADH  (cytosol)
   Genes: NRG857_00385

14. 2-Oxo-4-methyl-3-carboxypentanoate decarboxylation (OMCDC), EC 1.1.1.85
   3-Carboxy-4-methyl-2-oxopentanoate + H+ → 4-Methyl-2-oxopentanoate + CO2  (cytosol)
   Genes: none (spontaneous)

15. 3-isopropylmalate dehydratase (IPPMIa), EC 4.2.1.33
   3-Carboxy-2-hydroxy-4-methylpentanoate ⇌ 2-Isopropylmaleate + H2O  (cytosol)
   Genes: NRG857_00375 and NRG857_00380

16. L-threonine deaminase (THRD_L), EC 4.3.1.19
   L-Threonine → 2-Oxobutanoate + Ammonium  (cytosol)
   Genes: NRG857_15500 or NRG857_18740

17. 3-hydroxyisobutyryl-CoA hydrolase (3HBCOAHL), EC 3.1.2.4
   (S)-3-Hydroxyisobutyryl-CoA + H2O → 3-Hydroxy-2-methylpropanoate + CoA + H+  (cytosol)
   Genes: NRG857_21395